Fatty acid degradation in Anaeromyxobacter sp. (strain K)
Subsystem of Path2Models BMID000000141492, a genome-scale metabolic model of Anaeromyxobacter sp. (strain K). It holds 28 reactions and 21 genes.
The model assigns no subsystems; reactions are grouped by the KEGG pathway of their KEGG reaction, so a group may be only a fragment of its pathway. Arrows are two-way because the pipeline did not curate directions.

1. Butanoyl-CoA:oxygen 2-oxidoreductase (MNXR54960_i), EC 1.3.3.6, 1.3.8.1, 1.3.8.7, 1.3.99.-, 1.3.99.2, 1.3.99.3
   H(+) + crotonoyl-CoA(4-) + FADH2 ⇌ H(+) + butanoyl-CoA + FAD  (intracellular)
   Genes: AnaeK_2192
   KEGG R01175

2. butanoyl-CoA:acetyl-CoA C-butanoyltransferase (MNXR343_i), EC 2.3.1.155, 2.3.1.16, 2.3.1.9
   CoA + 3-oxohexanoyl-CoA ⇌ acetyl-CoA(4-) + butanoyl-CoA  (intracellular)
   Genes: AnaeK_0068 or AnaeK_1499 or AnaeK_0387 or AnaeK_0435
   KEGG R01177

3. Hexanoyl-CoA:acetyl-CoA C-acyltransferase (MNXR344_i), EC 2.3.1.155, 2.3.1.16, 2.3.1.9
   CoA + 3-oxooctanoyl-CoA ⇌ acetyl-CoA(4-) + hexanoyl-CoA  (intracellular)
   Genes: AnaeK_0387 or AnaeK_0435
   KEGG R04747

4. Octanoyl-CoA:acetyl-CoA C-acyltransferase (MNXR345_i), EC 2.3.1.155, 2.3.1.16, 2.3.1.9
   CoA + 3-oxodecanoyl-CoA ⇌ acetyl-CoA(4-) + octanoyl-CoA(4-)  (intracellular)
   Genes: AnaeK_0387 or AnaeK_0435
   KEGG R03778

5. Decanoyl-CoA:acetyl-CoA C-acyltransferase (MNXR346_i), EC 2.3.1.155, 2.3.1.16, 2.3.1.9
   CoA + 3-oxolauroyl-CoA ⇌ acetyl-CoA(4-) + decanoyl-CoA  (intracellular)
   Genes: AnaeK_0387 or AnaeK_0435
   KEGG R04742

6. Lauroyl-CoA:acetyl-CoA C-acyltransferase (MNXR347_i), EC 2.3.1.155, 2.3.1.16, 2.3.1.9
   CoA + 3-oxotetradecanoyl-CoA ⇌ acetyl-CoA(4-) + lauroyl-CoA(4-)  (intracellular)
   Genes: AnaeK_0387 or AnaeK_0435
   KEGG R03858

7. myristoyl-CoA:acetylCoA C-myristoyltransferase (MNXR348_i), EC 2.3.1.155, 2.3.1.16, 2.3.1.9
   CoA + 3-oxopalmitoyl-CoA(4-) ⇌ acetyl-CoA(4-) + myristoyl-CoA(4-)  (intracellular)
   Genes: AnaeK_0387 or AnaeK_0435
   KEGG R03991

8. Acetyl-CoA:acetyl-CoA C-acetyltransferase (MNXR341_i), EC 2.3.1.16, 2.3.1.9
   CoA + acetoacetyl-CoA(4-) ⇌ 2 acetyl-CoA(4-)  (intracellular)
   Genes: AnaeK_0068 or AnaeK_1499
   KEGG R00238

9. Hexanoyl-CoA:(acceptor) 2,3-oxidoreductase (MNXR54961_i), EC 1.3.3.6, 1.3.8.1, 1.3.8.7, 1.3.8.8, 1.3.99.-, 1.3.99.13, 1.3.99.2, 1.3.99.3
   H(+) + FADH2 + trans-hex-2-enoyl-CoA ⇌ H(+) + hexanoyl-CoA + FAD  (intracellular)
   Genes: AnaeK_2192
   KEGG R04751

10. (S)-3-Hydroxybutanoyl-CoA hydro-lyase (MNXR1863_i), EC 4.2.1.-, 4.2.1.116, 4.2.1.17, 4.2.1.55
   H2O + crotonoyl-CoA(4-) ⇌ (S)-3-hydroxybutanoyl-CoA(4-)  (intracellular)
   Genes: AnaeK_0436 or AnaeK_2191 or MetaCyc_GHB0_2030_MONOMER or MetaCyc_GHB0_2215_MONOMER or MetaCyc_GHB0_2237_MONOMER or MetaCyc_GHB0_3855_MONOMER
   KEGG R03026

11. (S)-3-Hydroxybutanoyl-CoA:NAD+ oxidoreductase (MNXR2899_i), EC 1.1.1.157, 1.1.1.211, 1.1.1.35
   H(+) + NADH(2-) + acetoacetyl-CoA(4-) ⇌ (S)-3-hydroxybutanoyl-CoA(4-) + NAD(+)  (intracellular)
   Genes: AnaeK_0386 or AnaeK_0436 or AnaeK_2190
   KEGG R01975

12. (S)-3-Hydroxybutanoyl-CoA 3-epimerase (MNXR6494_i), EC 5.1.2.3
   (R)-3-hydroxybutanoyl-CoA(4-) ⇌ (S)-3-hydroxybutanoyl-CoA(4-)  (intracellular)
   Genes: AnaeK_0436
   KEGG R03276

13. (S)-hydroxyhexanoyl-CoA:NAD+ oxidoreductase (MNXR2901_i), EC 1.1.1.211, 1.1.1.35
   H(+) + NADH(2-) + 3-oxohexanoyl-CoA ⇌ (S)-3-hydroxyhexanoyl-CoA + NAD(+)  (intracellular)
   Genes: AnaeK_0386 or AnaeK_0436
   KEGG R04748

14. (S)-Hydroxyhexanoyl-CoA hydro-lyase (MNXR1866_i), EC 4.2.1.-, 4.2.1.17, 4.2.1.74
   H2O + trans-hex-2-enoyl-CoA ⇌ (S)-3-hydroxyhexanoyl-CoA  (intracellular)
   Genes: AnaeK_0436
   KEGG R04749

15. (S)-hydroxyoctanoyl-CoA:NAD+ oxidoreductase (MNXR2902_i), EC 1.1.1.211, 1.1.1.35
   H(+) + NADH(2-) + 3-oxooctanoyl-CoA ⇌ (S)-3-hydroxyoctanoyl-CoA + NAD(+)  (intracellular)
   Genes: AnaeK_0386 or AnaeK_0436
   KEGG R04745

16. (S)-Hydroxyoctanoyl-CoA hydro-lyase (MNXR1867_i), EC 4.2.1.17, 4.2.1.74
   H2O + trans-oct-2-enoyl-CoA ⇌ (S)-3-hydroxyoctanoyl-CoA  (intracellular)
   Genes: AnaeK_0436
   KEGG R04746

17. (S)-hydroxydecanoyl-CoA:NAD+ oxidoreductase (MNXR2903_i), EC 1.1.1.211, 1.1.1.35
   H(+) + NADH(2-) + 3-oxodecanoyl-CoA ⇌ (S)-3-hydroxydecanoyl-CoA + NAD(+)  (intracellular)
   Genes: AnaeK_0386 or AnaeK_0436
   KEGG R04743

18. (S)-Hydroxydecanoyl-CoA hydro-lyase (MNXR1868_i), EC 4.2.1.17, 4.2.1.74
   H2O + trans-dec-2-enoyl-CoA ⇌ (S)-3-hydroxydecanoyl-CoA  (intracellular)
   Genes: AnaeK_0436 or MetaCyc_GHB0_2030_MONOMER or MetaCyc_GHB0_2215_MONOMER or MetaCyc_GHB0_2237_MONOMER or MetaCyc_GHB0_3855_MONOMER
   KEGG R04744

19. (S)-3-hydroxydodecanoyl-CoA:NAD+ oxidoreductase (MNXR2904_i), EC 1.1.1.211, 1.1.1.35
   H(+) + NADH(2-) + 3-oxolauroyl-CoA ⇌ (S)-3-hydroxylauroyl-CoA + NAD(+)  (intracellular)
   Genes: AnaeK_0386 or AnaeK_0436
   KEGG R04741

20. (S)-3-Hydroxydodecanoyl-CoA hydro-lyase (MNXR1869_i), EC 4.2.1.17, 4.2.1.74
   H2O + trans-dodec-2-enoyl-CoA(4-) ⇌ (S)-3-hydroxylauroyl-CoA  (intracellular)
   Genes: AnaeK_0436
   KEGG R04170

21. primary_alcohol:NAD+ oxidoreductase (MNXR5765_i), EC 1.1.1.1, 1.1.1.71
   H(+) + NADH(2-) + aldehyde ⇌ NAD(+) + a primary alcohol  (intracellular)
   Genes: AnaeK_2442 or MetaCyc_GHB0_2474_MONOMER
   KEGG R00623, R07326

22. (S)-3-Hydroxytetradecanoyl-CoA:NAD+ oxidoreductase (MNXR2905_i), EC 1.1.1.211, 1.1.1.35
   H(+) + NADH(2-) + 3-oxotetradecanoyl-CoA ⇌ (S)-3-hydroxytetradecanoyl-CoA + NAD(+)  (intracellular)
   Genes: AnaeK_0386 or AnaeK_0436
   KEGG R04739

23. (S)-3-Hydroxytetradecanoyl-CoA hydro-lyase (MNXR1870_i), EC 4.2.1.17, 4.2.1.74
   H2O + trans-tetradec-2-enoyl-CoA ⇌ (S)-3-hydroxytetradecanoyl-CoA  (intracellular)
   Genes: AnaeK_0436
   KEGG R04740

24. (S)-3-Hydroxyhexadecanoyl-CoA:NAD+ oxidoreductase (MNXR2906_i), EC 1.1.1.211, 1.1.1.35
   H(+) + NADH(2-) + 3-oxopalmitoyl-CoA(4-) ⇌ NAD(+) + (S)-3-hydroxypalmitoyl-CoA  (intracellular)
   Genes: AnaeK_0386 or AnaeK_0436
   KEGG R04737

25. (S)-3-Hydroxyhexadecanoyl-CoA hydro-lyase (MNXR1871_i), EC 4.2.1.17, 4.2.1.74
   H2O + (E)-hexadec-2-enoyl-CoA ⇌ (S)-3-hydroxypalmitoyl-CoA  (intracellular)
   Genes: AnaeK_0436
   KEGG R04738

26. Aldehyde:NAD+ oxidoreductase (MNXR5569_i), EC 1.2.1.3, 1.2.1.5
   H2O + aldehyde + NAD(+) ⇌ 2 H(+) + NADH(2-) + fatty acid anion  (intracellular)
   Genes: MetaCyc_GHB0_1212_MONOMER or MetaCyc_GHB0_3165_MONOMER
   KEGG R00538, R00631

27. cis,cis-3,6-Dodecadienoyl-CoA delta3-cis-delta2-trans-isomerase (MNXR41664_i), EC 5.3.3.8
   trans,cis-Lauro-2,6-dienoyl-CoA ⇌ cis,cis-3,6-Dodecadienoyl-CoA  (intracellular)
   Genes: AnaeK_0436
   KEGG R04756

28. Palmitate:CoA ligase (AMP-forming) (MNXR2003_i), EC 6.2.1.12, 6.2.1.3
   diphosphate(3-) + AMP + palmitoyl-CoA ⇌ palmitate + CoA + ATP  (intracellular)
   Genes: AnaeK_0984 or AnaeK_1224 or AnaeK_1505 or AnaeK_1524
   KEGG R01280